Aminobenzoate degradation in Tepidanaerobacter acetatoxydans (strain DSM 21804 / JCM 16047 / Re1)
Subsystem of Path2Models BMID000000140521, a genome-scale metabolic model of Tepidanaerobacter acetatoxydans (strain DSM 21804 / JCM 16047 / Re1). It holds 4 reactions and 4 genes.
The model assigns no subsystems; reactions are grouped by the KEGG pathway of their KEGG reaction, so a group may be only a fragment of its pathway. Arrows are two-way because the pipeline did not curate directions.

1. 4-Nitrophenyl phosphate phosphohydrolase, EC 3.1.3.1, 3.1.3.2, 3.1.3.41
   H2O + 4-nitrophenyl phosphate ⇌ H(+) + 4-nitrophenolate + phosphate  (intracellular)
   Genes: TepRe1_0159

2. Benzoyl phosphate phosphohydrolase, EC 3.6.1.7
   H2O + Benzoyl phosphate ⇌ 2 H(+) + benzoate + phosphate  (intracellular)
   Genes: TepRe1_1162

3. Acylamide aminohydrolase, EC 3.5.1.13, 3.5.1.4, 3.5.5.1
   H2O + benzamide ⇌ NH4(+) + benzoate  (intracellular)
   Genes: TepRe1_0538

4. (S)-3-Hydroxybutanoyl-CoA hydro-lyase, EC 4.2.1.-, 4.2.1.116, 4.2.1.17, 4.2.1.55
   H2O + crotonoyl-CoA(4-) ⇌ (S)-3-hydroxybutanoyl-CoA(4-)  (intracellular)
   Genes: TepRe1_1825